Gut microbiome atlas model msp_1035: Pentose and glucuronate interconversions
Organism: Mobilibacterium timonense (metagenomic species pangenome msp_1035)
3 reactions.
The model file names no subsystems; reactions are grouped by the subsystem or pathway that their identifiers have in BiGG, VMH, KEGG or MetaCyc, so a group may be only a fragment of its pathway.

1. 2,5-dioxopentanoate:NADP+ 5-oxidoreductase, EC 1.2.1.26
   H2O + NADP + 2,5-Dioxopentanoate → NADPH + 2-Oxoglutarate + 2 H+  (cytosol)

2. UDPglucose:NAD+ oxidoreductase, EC 1.1.1.22
   H2O + 2 NAD + UDP-glucose → 2 NADH + 3 H+ + UDPglucuronate  (cytosol)

3. ATP:D-xylulose 5-phosphotransferase, EC 2.7.1.17
   ATP + D-Lyxulose → ADP + D-Xylulose5-phosphate  (cytosol)